SRR9206189.asm1 (Gibbons-Lab/2021_microbiome_course_data): Stickland Reaction
Organism: an organism or community that the file does not name
3 reactions and 2 genes.
The model file names no subsystems; reactions are grouped by the subsystem or pathway that their identifiers have in BiGG, VMH, KEGG or MetaCyc, so a group may be only a fragment of its pathway.

1. Branched-chain-amino-acid transaminase (ILETA2)
   (S)-3-Methyl-2-oxopentanoate + L-Glutamate <-> 2-Oxoglutarate + L-Isoleucine  (cytosol)
   Genes: k141_46_59

2. OIVD2E
   (S)-3-Methyl-2-oxopentanoate + CoA + 4 H+ + NAD+ -> CO2 + 2-methylbutanoyl-CoA + NADH  (cytosol)

3. VOR2bE
   3-Methyl-2-oxobutanoate + CoA + Oxidized ferredoxin -> CO2 + Reduced ferredoxin + H+ + Isobutyryl-CoA  (cytosol)
   Genes: k141_32_49

Genes: k141_46_59, k141_32_49